Fatty acid degradation in Vibrio cholerae serotype O1 (strain ATCC 39541 / Ogawa 395 / O395)
Subsystem of Path2Models BMID000000142214, a genome-scale metabolic model of Vibrio cholerae serotype O1 (strain ATCC 39541 / Ogawa 395 / O395). It holds 28 reactions and 16 genes.
The model assigns no subsystems; reactions are grouped by the KEGG pathway of their KEGG reaction, so a group may be only a fragment of its pathway. Arrows are two-way because the pipeline did not curate directions.

- H(+) + palmitoyl-CoA + FAD <=> H(+) + FADH2 + (E)-hexadec-2-enoyl-CoA in the intracellular. Palmitoyl-CoA:oxygen 2-oxidoreductase (EC 1.3.3.6, 1.3.8.7, 1.3.8.8, 1.3.8.9, 1.3.99.-, 1.3.99.13, 1.3.99.3), encoded by VC395_2347.
- H2O + (E)-hexadec-2-enoyl-CoA <=> (S)-3-hydroxypalmitoyl-CoA in the intracellular. (S)-3-Hydroxyhexadecanoyl-CoA hydro-lyase (EC 4.2.1.17, 4.2.1.74), encoded by VC395_0197 or VC395_1061.
- H(+) + NADH(2-) + 3-oxopalmitoyl-CoA(4-) <=> NAD(+) + (S)-3-hydroxypalmitoyl-CoA in the intracellular. (S)-3-Hydroxyhexadecanoyl-CoA:NAD+ oxidoreductase (EC 1.1.1.211, 1.1.1.35), encoded by VC395_0197 or VC395_1061.
- H(+) + NADH(2-) + acetoacetyl-CoA(4-) <=> (S)-3-hydroxybutanoyl-CoA(4-) + NAD(+) in the intracellular. (S)-3-Hydroxybutanoyl-CoA:NAD+ oxidoreductase (EC 1.1.1.157, 1.1.1.211, 1.1.1.35), encoded by VC395_0197 or VC395_1061.
- H2O + crotonoyl-CoA(4-) <=> (S)-3-hydroxybutanoyl-CoA(4-) in the intracellular. (S)-3-Hydroxybutanoyl-CoA hydro-lyase (EC 4.2.1.-, 4.2.1.116, 4.2.1.17, 4.2.1.55), encoded by VC395_0197 or VC395_1061.
- (R)-3-hydroxybutanoyl-CoA(4-) <=> (S)-3-hydroxybutanoyl-CoA(4-) in the intracellular. (S)-3-Hydroxybutanoyl-CoA 3-epimerase (EC 5.1.2.3), encoded by VC395_0197 or VC395_1061 or MetaCyc_GI4W_659_MONOMER.
- H(+) + NADH(2-) + 3-oxohexanoyl-CoA <=> (S)-3-hydroxyhexanoyl-CoA + NAD(+) in the intracellular. (S)-hydroxyhexanoyl-CoA:NAD+ oxidoreductase (EC 1.1.1.211, 1.1.1.35), encoded by VC395_0197 or VC395_1061.
- H2O + trans-hex-2-enoyl-CoA <=> (S)-3-hydroxyhexanoyl-CoA in the intracellular. (S)-Hydroxyhexanoyl-CoA hydro-lyase (EC 4.2.1.-, 4.2.1.17, 4.2.1.74), encoded by VC395_0197 or VC395_1061.
- H(+) + NADH(2-) + 3-oxooctanoyl-CoA <=> (S)-3-hydroxyoctanoyl-CoA + NAD(+) in the intracellular. (S)-hydroxyoctanoyl-CoA:NAD+ oxidoreductase (EC 1.1.1.211, 1.1.1.35), encoded by VC395_0197 or VC395_1061.
- H2O + trans-oct-2-enoyl-CoA <=> (S)-3-hydroxyoctanoyl-CoA in the intracellular. (S)-Hydroxyoctanoyl-CoA hydro-lyase (EC 4.2.1.17, 4.2.1.74), encoded by VC395_0197 or VC395_1061.
- H(+) + NADH(2-) + 3-oxodecanoyl-CoA <=> (S)-3-hydroxydecanoyl-CoA + NAD(+) in the intracellular. (S)-hydroxydecanoyl-CoA:NAD+ oxidoreductase (EC 1.1.1.211, 1.1.1.35), encoded by VC395_0197 or VC395_1061.
- H2O + trans-dec-2-enoyl-CoA <=> (S)-3-hydroxydecanoyl-CoA in the intracellular. (S)-Hydroxydecanoyl-CoA hydro-lyase (EC 4.2.1.17, 4.2.1.74), encoded by VC395_0197 or VC395_1061.
- H(+) + NADH(2-) + 3-oxolauroyl-CoA <=> (S)-3-hydroxylauroyl-CoA + NAD(+) in the intracellular. (S)-3-hydroxydodecanoyl-CoA:NAD+ oxidoreductase (EC 1.1.1.211, 1.1.1.35), encoded by VC395_0197 or VC395_1061.
- H2O + trans-dodec-2-enoyl-CoA(4-) <=> (S)-3-hydroxylauroyl-CoA in the intracellular. (S)-3-Hydroxydodecanoyl-CoA hydro-lyase (EC 4.2.1.17, 4.2.1.74), encoded by VC395_0197 or VC395_1061.
- H(+) + NADH(2-) + aldehyde <=> NAD(+) + a primary alcohol in the intracellular. primary_alcohol:NAD+ oxidoreductase (EC 1.1.1.1, 1.1.1.71), encoded by VC395_2148 or MetaCyc_GI4W_1704_MONOMER or MetaCyc_GI4W_2530_MONOMER.
- H(+) + NADH(2-) + 3-oxotetradecanoyl-CoA <=> (S)-3-hydroxytetradecanoyl-CoA + NAD(+) in the intracellular. (S)-3-Hydroxytetradecanoyl-CoA:NAD+ oxidoreductase (EC 1.1.1.211, 1.1.1.35), encoded by VC395_0197 or VC395_1061.
- H2O + trans-tetradec-2-enoyl-CoA <=> (S)-3-hydroxytetradecanoyl-CoA in the intracellular. (S)-3-Hydroxytetradecanoyl-CoA hydro-lyase (EC 4.2.1.17, 4.2.1.74), encoded by VC395_0197 or VC395_1061.
- H2O + aldehyde + NAD(+) <=> 2 H(+) + NADH(2-) + fatty acid anion in the intracellular. Aldehyde:NAD+ oxidoreductase (EC 1.2.1.3, 1.2.1.5), encoded by VC395_0836 or VC395_1934 or MetaCyc_GI4W_444_MONOMER or MetaCyc_GI4W_1501_MONOMER or MetaCyc_GI4W_3040_MONOMER.
- H(+) + myristoyl-CoA(4-) + FAD <=> H(+) + FADH2 + trans-tetradec-2-enoyl-CoA in the intracellular. Tetradecanoyl-CoA:(acceptor) 2,3-oxidoreductase (EC 1.3.3.6, 1.3.8.7, 1.3.8.8, 1.3.8.9, 1.3.99.-, 1.3.99.13, 1.3.99.3), encoded by VC395_2347.
- H(+) + lauroyl-CoA(4-) + FAD <=> H(+) + FADH2 + trans-dodec-2-enoyl-CoA(4-) in the intracellular. Lauroyl-CoA:(acceptor) 2,3-oxidoreductase (EC 1.3.3.6, 1.3.8.7, 1.3.8.8, 1.3.99.-, 1.3.99.13, 1.3.99.3), encoded by VC395_2347.
- H(+) + FADH2 + trans-dec-2-enoyl-CoA <=> H(+) + decanoyl-CoA + FAD in the intracellular. Decanoyl-CoA:(acceptor) 2,3-oxidoreductase (EC 1.3.3.6, 1.3.8.7, 1.3.8.8, 1.3.99.-, 1.3.99.13, 1.3.99.3), encoded by VC395_2347.
- H(+) + octanoyl-CoA(4-) + FAD <=> H(+) + FADH2 + trans-oct-2-enoyl-CoA in the intracellular. Octanoyl-CoA:oxygen 2-oxidoreductase (EC 1.3.3.6, 1.3.8.7, 1.3.8.8, 1.3.99.-, 1.3.99.13, 1.3.99.3), encoded by VC395_2347.
- H(+) + FADH2 + trans-hex-2-enoyl-CoA <=> H(+) + hexanoyl-CoA + FAD in the intracellular. Hexanoyl-CoA:(acceptor) 2,3-oxidoreductase (EC 1.3.3.6, 1.3.8.1, 1.3.8.7, 1.3.8.8, 1.3.99.-, 1.3.99.13, 1.3.99.2, 1.3.99.3), encoded by VC395_2347.
- H(+) + crotonoyl-CoA(4-) + FADH2 <=> H(+) + butanoyl-CoA + FAD in the intracellular. Butanoyl-CoA:oxygen 2-oxidoreductase (EC 1.3.3.6, 1.3.8.1, 1.3.8.7, 1.3.99.-, 1.3.99.2, 1.3.99.3), encoded by VC395_2347.
- CoA + 3-oxohexanoyl-CoA <=> acetyl-CoA(4-) + butanoyl-CoA in the intracellular. butanoyl-CoA:acetyl-CoA C-butanoyltransferase (EC 2.3.1.155, 2.3.1.16, 2.3.1.9), encoded by VC395_A0622.
- CoA + acetoacetyl-CoA(4-) <=> 2 acetyl-CoA(4-) in the intracellular. Acetyl-CoA:acetyl-CoA C-acetyltransferase (EC 2.3.1.16, 2.3.1.9), encoded by VC395_A0622.
- trans,cis-Lauro-2,6-dienoyl-CoA <=> cis,cis-3,6-Dodecadienoyl-CoA in the intracellular. cis,cis-3,6-Dodecadienoyl-CoA delta3-cis-delta2-trans-isomerase (EC 5.3.3.8), encoded by VC395_0197 or VC395_1061.
- diphosphate(3-) + AMP + palmitoyl-CoA <=> palmitate + CoA + ATP in the intracellular. Palmitate:CoA ligase (AMP-forming) (EC 6.2.1.12, 6.2.1.3), encoded by VC395_2100 or VC395_2598 or MetaCyc_GI4W_1655_MONOMER.